One subsystem of The Consensus Genome-Scale Metabolic Model of Yeast (SandraCastilloPriego/CarveFungi), a genome-scale metabolic model of Saccharomyces cerevisiae S288C: 20 reactions and 26 genes.

- citrate ⇌ cis-aconitate + H2O in the cytoplasm. citrate to cis-aconitate(3-), cytoplasmic (EC 4.2.1.3), encoded by ACO1. PMID 15975908.
- cis-aconitate + H2O ⇌ isocitrate in the cytoplasm. cis-aconitate(3-) to isocitrate (EC 4.2.1.3), encoded by ACO1. PMID 15975908.
- isocitrate + NADP(+) ⇌ 2-oxoglutarate + CO2 + NADPH in the cytoplasm. isocitrate dehydrogenase (NADP) (EC 1.1.1.42), encoded by IDP2. PMID 9175438.
- fumarate + H2O ⇌ (S)-malate in the cytoplasm. fumarase, cytoplasmic (EC 4.2.1.2), encoded by FUM1. PMID 11585823, 20231875.
- (S)-malate + NAD ⇌ H+ + NADH + oxaloacetate in the cytoplasm. malate dehydrogenase, cytoplasmic (EC 1.1.1.37), encoded by MDH2. PMID 11914276.
- isocitrate + NADP(+) → 2-oxoglutarate + CO2 + NADPH in the peroxisome. isocitrate dehydrogenase (NADP+), peroxisomal (EC 1.1.1.42), encoded by IDP3. PMID 9175438.
- (S)-malate + NAD ⇌ H+ + NADH + oxaloacetate in the peroxisome. malate dehydrogenase, peroxisomal (EC 1.1.1.37), encoded by MDH3. PMID 9175438.
- acetyl-CoA + H2O + oxaloacetate → citrate + CoA + H+ in the peroxisome. citrate synthase, peroxisomal (EC 2.3.3.16), encoded by CIT2. PMID 10587442.
- cis-aconitate + H2O ⇌ isocitrate in the mitochondrion. cis-aconitate(3-) to isocitrate (EC 4.2.1.3), encoded by ACO1. PMID 21623372.
- isocitrate + NAD → 2-oxoglutarate + CO2 + NADH in the mitochondrion. isocitrate dehydrogenase (NAD+) (EC 1.1.1.41), encoded by IDH1 and IDH2. PMID 1644826.
- 2-oxoglutarate + H+ + lipoamide → CO2 + S(8)-succinyldihydrolipoamide in the mitochondrion. oxoglutarate dehydrogenase (lipoamide) (EC 1.2.4.2, 1.8.1.4, 2.3.1.61), encoded by (KGD2 and LPD1 and KGD1 and KGD4) or (KGD2 and LPD1 and KGD1). PMID 10224250.
- CoA + S(8)-succinyldihydrolipoamide → dihydrolipoamide + succinyl-CoA in the mitochondrion. oxoglutarate dehydrogenase (dihydrolipoamide S-succinyltransferase) (EC 1.2.4.2, 1.8.1.4, 2.3.1.61), encoded by (KGD2 and LPD1 and KGD1 and KGD4) or (KGD2 and LPD1 and KGD1). PMID 2178788.
- ADP + phosphate + succinyl-CoA → ATP + CoA + succinate in the mitochondrion. succinate-CoA ligase (ADP-forming) (EC 6.2.1.5), encoded by LSC2 and LSC1. PMID 9874242.
- FADH2 + fumarate ⇌ FAD + H+ + succinate in the mitochondrion. fumarate reductase (EC 1.3.1.6), encoded by FRD1. PMID 22672422, 8946166, 9587404. model.S(606,350) curated (PR #222)
- succinate + ubiquinone-6 ⇌ fumarate + ubiquinol-6 in the mitochondrion. succinate dehydrogenase (ubiquinone-6) (EC 1.3.5.1), encoded by (SDH4 and SDH9 and SDH3 and SDH2) or (SDH4 and SDH3 and SDH1 and SDH2) or (SHH4 and SDH9 and SDH3 and SDH2). PMID 9929002.
- fumarate + H2O ⇌ (S)-malate in the mitochondrion. fumarase (EC 4.2.1.2), encoded by FUM1. PMID 9627400.
- (S)-malate + NAD ⇌ H+ + NADH + oxaloacetate in the mitochondrion. malate dehydrogenase (EC 1.1.1.37), encoded by MDH1. PMID 9175438.
- acetyl-CoA + H2O + oxaloacetate → citrate + CoA + H+ in the mitochondrion. citrate synthase (EC 2.3.3.1), encoded by CIT1 or CIT3. PMID 9140965.
- citrate ⇌ cis-aconitate + H2O in the mitochondrion. citrate to cis-aconitate(3-) (EC 4.2.1.3), encoded by ACO1. PMID 21623372.
- isocitrate + NADP(+) → 2-oxoglutarate + CO2 + NADPH in the mitochondrion. isocitrate dehydrogenase (EC 1.1.1.42), encoded by IDP1. PMID 1989987, 8099357.

Subsystem: Citrate cycle (TCA cycle)